Lactobacillus paracasei strain LC-Ikematsu (Tjmoutinho/Lactobacillus): Riboflavin metabolism
Organism: Lacticaseibacillus paracasei
3 reactions and 2 genes.
The model file names no subsystems; reactions are grouped by the subsystem or pathway that their identifiers have in BiGG, VMH, KEGG or MetaCyc, so a group may be only a fragment of its pathway.

- ATP + Riboflavin ⇌ ADP + FMN + H+ in the cytosol. ATP:riboflavin 5'-phosphotransferase (EC 2.7.1.26), encoded by 1597__SBML_DOT5SBML_DOT__peg_._184 and 1597__SBML_DOT5SBML_DOT__peg_._184.
- ATP + FMN → PPi + FAD in the cytosol. ATP:FMN adenylyltransferase (EC 2.7.7.2), encoded by 1597__SBML_DOT5SBML_DOT__peg_._184 and 1597__SBML_DOT5SBML_DOT__peg_._184.
- H2O + H+ + 2,5-Diamino-6-(5'-phosphoribosylamino)-4-pyrimidineone → NH3 + 5-Amino-6--5-phosphoribosylaminouracil in the cytosol. 2,5-Diamino-6-hydroxy-4-(5-phosphoribosylamino)-pyrimidine 2-aminohydrolase (EC 3.5.4.26), encoded by 1597__SBML_DOT5SBML_DOT__peg_._2175.

Genes: 1597__SBML_DOT5SBML_DOT__peg_._184, 1597__SBML_DOT5SBML_DOT__peg_._2175